Result_H_sapiens_RECON1 (ankueken/SCC): NAD Metabolism
Organism: Homo sapiens
23 reactions and 14 genes.

reaction | equation | compartment | EC | gene rule | PMID
NAD nucleosidase | H2O + NAD+ → H+ + ADPribose + Nicotinamide | cytosol | 3.2.2.5, 3.2.2.6, 3.5.1.- | - | -
NMN synthetase | H+ + 5-Phospho-alpha-D-ribose 1-diphosphate + Nicotinamide → Diphosphate + NMN | cytosol | 2.4.2.12 | - | -
Nicotinamide-nucleotide adenylyltransferase | H+ + ATP + NMN → NAD+ + Diphosphate | cytosol | 2.7.7.1, 2.7.7.18 | NMNAT3 or NMNAT2 or NMNAT2 | -
Nicotinamide N methyltransferase | S-Adenosyl-L-methionine + Nicotinamide → 1 Methylnicotinamide C7H9N2O + S-Adenosyl-L-homocysteine | cytosol | 2.1.1.1 | NNMT | -
Purine nucleoside phosphorylase | H+ + Nicotinamide + Alpha-D-Ribose 1-phosphate → Phosphate + N Ribosylnicotinamide C11H15N2O5 | cytosol | 2.4.2, 2.4.2.1 | PNP | -
Purine nucleoside phosphorylase | Phosphate + N Ribosylnicotinamide C11H15N2O5 → H+ + Nicotinamide + Alpha-D-Ribose 1-phosphate | cytosol | 2.4.2, 2.4.2.1 | PNP | -
Nucleotide phosphatase | H+ + Nicotinate + Alpha-D-Ribose 1-phosphate → Phosphate + Nicotinate D-ribonucleoside | cytosol | 2.4.2.1 | PNP | -
Nicotinate D-ribonucleotide synthase (ATP) | ATP + Nicotinate D-ribonucleoside → H+ + ADP + Nicotinate D-ribonucleotide | cytosol | 2.7.1.173 | - | -
Nicotinate-nucleotide adenylyltransferase | H+ + ATP + Nicotinate D-ribonucleotide → Diphosphate + Deamino-NAD+ | cytosol | 2.7.7.1, 2.7.7.18 | ENPP1 or ENPP3 or ENPP2 | -
Deamino-NAD+ nucleotidohydrolase | H2O + Deamino-NAD+ → 2 H+ + AMP + Nicotinate D-ribonucleotide | cytosol | 3.6.1.22, 3.6.1.9 | ENPP1 or ENPP3 or ENPP2 | -
Nicotinate-nucleotide adenylyltransferase | H+ + ATP + Nicotinate D-ribonucleotide → Diphosphate + Deamino-NAD+ | cytosol | 2.7.7.1, 2.7.7.18 | NMNAT3 or NMNAT2 or NMNAT2 | -
Nicotinate-mononucleotide adenylyltransferase | H2O + ATP + L-Glutamine + Deamino-NAD+ → H+ + NAD+ + L-Glutamate + Diphosphate + AMP | cytosol | 6.3.5.1 | NADSYN1 | -
Nicotinate-nucleotide adenylyltransferase | Diphosphate + Deamino-NAD+ → H+ + ATP + Nicotinate D-ribonucleotide | cytosol | 2.7.7.1, 2.7.7.18 | NMNAT3 or NMNAT2 or NMNAT2 | -
5'-nucleotidase | H2O + Nicotinate D-ribonucleotide → Phosphate + Nicotinate D-ribonucleoside | cytosol | 3.1.3.-, 3.1.3.5 | NT5C2 | -
Ribosylnicotinamide kinase | ATP + N Ribosylnicotinamide C11H15N2O5 → H+ + ADP + NMN | cytosol | 2.7.1.22 | NMRK1 | -
NAD nucleosidase,extracellular | H2O + NAD+ → H+ + ADPribose + Nicotinamide | extracellular space | 3.2.2.5, 3.2.2.6, 3.5.1.- | CD38 | -
NADP nucleosidase,extracellular | H2O + NADP+ → H+ + Adprbp c + Nicotinamide | extracellular space | 3.2.2.6 | CD38 | -
Nicotinamide-nucleotide adenylyltransferase | ATP + H+ + NMN → Diphosphate + NAD+ | nucleus | 2.7.7.1, 2.7.7.18 | NMNAT1 | -
Nicotinamide-nucleotide adenylyltransferase | NAD+ + Diphosphate → H+ + ATP + NMN | cytosol | 2.7.7.1, 2.7.7.18 | NMNAT3 or NMNAT2 or NMNAT2 | -
ATP:nicotinamide-nucleotide adenylyltransferase, nucleus | ATP + H+ + Nicotinate D-ribonucleotide → Diphosphate + Deamino-NAD+ | nucleus | 2.7.7.1, 2.7.7.18 | NMNAT1 | -
Nicotinate-nucleotide diphosphorylase (carboxylating) | 2 H+ + 5-Phospho-alpha-D-ribose 1-diphosphate + Quinolinate → CO2 + Diphosphate + Nicotinate D-ribonucleotide | cytosol | 2.4.2.19 | QPRT | -
NAD(P) transhydrogenase | H+ [cytosol] + NADP+ [mitochondrion] + NADH [mitochondrion] → NADPH [mitochondrion] + H+ [mitochondrion] + NAD+ [mitochondrion] | several | 1.6.1.2, 1.6.1.5 | NNT or NNT | -
NAD(P) transhydrogenase | NADPH [mitochondrion] + H+ [mitochondrion] + NAD+ [mitochondrion] → H+ [cytosol] + NADP+ [mitochondrion] + NADH [mitochondrion] | several | 1.6.1.2, 1.6.1.5 | NNT or NNT | -